Metabolic pathways - Chlamydia trachomatis F/SW5 (part 3 of 3)
KEGG pathway cfw01100
Organism: Chlamydia trachomatis F/SW5 (Prokaryotes > Bacteria > Chlamydiota > Chlamydia)
Derived from the reference map by orthology, which does not show that the pathway is active here.

## Further reactions
  Dephospho-CoA <=> CoA. ATP + Dephospho-CoA <=> ADP + CoA (R00130, EC 2.7.1.24). Catalysed by dephospho-CoA kinase: FSW5_5011.
  N-Acetyl-alpha-D-galactosamine 1-phosphate <=> UDP-N-acetyl-D-galactosamine. UTP + N-Acetyl-alpha-D-galactosamine 1-phosphate <=> Diphosphate + UDP-N-acetyl-D-galactosamine (R10183, EC 2.7.7.83). Catalysed by UDP-N-acetylglucosamine/UDP-N-acetylgalactosamine diphosphorylase: FSW5_7271.
  L-Arginine <=> Agmatine. L-Arginine <=> Agmatine + CO2 (R00566, EC 4.1.1.19). Catalysed by arginine decarboxylase: FSW5_3781.
  Sulfite <=> Hydrogen sulfide. Hydrogen sulfide + 3 NADP+ + 3 H2O <=> Sulfite + 3 NADPH + 3 H+ (R00858, EC 1.8.1.2). Catalysed by sulfite reductase (NADPH) flavoprotein alpha-component: FSW5_4431.
  Dihydrolipoylprotein <=> Lipoylprotein. Dihydrolipoylprotein + NAD+ <=> Lipoylprotein + NADH + H+ (R03815, EC 1.8.1.4). Catalysed by dihydrolipoyl dehydrogenase: lpdA.
  Phenylpyruvate <=> L-Phenylalanine. L-Phenylalanine + 2-Oxoglutarate <=> Phenylpyruvate + L-Glutamate (R00694, EC 2.6.1.1). Catalysed by aspartate aminotransferase: aspC.
  Starch <=> D-Glucose 1-phosphate. Starch + Orthophosphate <=> Amylose + D-Glucose 1-phosphate (R02111, EC 2.4.1.1). Catalysed by glycogen phosphorylase: glgP (FSW5_2501); 4-alpha-glucanotransferase: malQ (FSW5_0881).
  2-Oxoadipate <=> Glutaryl-CoA. 2-Oxoadipate + CoA + NAD+ <=> Glutaryl-CoA + CO2 + NADH + H+ (R01933, EC 1.2.1.-). Catalysed by dihydrolipoyl dehydrogenase: lpdA; 2-oxoglutarate dehydrogenase E2 component (dihydrolipoamide succinyltransferase): sucB, sucB_1.
  Malonyl-[acyl-carrier protein] + Hexadecanoyl-[acp] <=> 3-Oxostearoyl-[acp]. Hexadecanoyl-[acp] + Malonyl-[acyl-carrier protein] <=> 3-Oxostearoyl-[acp] + Acyl-carrier protein + CO2 (R07762, EC 2.3.1.179). Catalysed by 3-oxoacyl-[acyl-carrier-protein] synthase II: fabF.
  3-Oxostearoyl-[acp] <=> (3R)-3-Hydroxyoctadecanoyl-[acyl-carrier protein]. 3-Oxostearoyl-[acp] + NADPH + H+ <=> (3R)-3-Hydroxyoctadecanoyl-[acyl-carrier protein] + NADP+ (R07763, EC 1.1.1.100). Catalysed by 3-oxoacyl-[acyl-carrier protein] reductase: fabG.
  (3R)-3-Hydroxyoctadecanoyl-[acyl-carrier protein] <=> (2E)-Octadecenoyl-[acp]. (3R)-3-Hydroxyoctadecanoyl-[acyl-carrier protein] <=> (2E)-Octadecenoyl-[acp] + H2O (R07764, EC 2.3.1.-, 4.2.1.-). Catalysed by 3-hydroxyacyl-[acyl-carrier-protein] dehydratase: fabZ.
  (2E)-Octadecenoyl-[acp] <=> Octadecanoyl-[acyl-carrier protein]. (2E)-Octadecenoyl-[acp] + NADH + H+ <=> Octadecanoyl-[acyl-carrier protein] + NAD+ (R07765, EC 1.3.1.9). Catalysed by enoyl-[acyl-carrier protein] reductase I: fabI.
  Octanoic acid <=> [Lipoyl-carrier protein E2]-N6-octanoyl-L-lysine. ATP + Octanoic acid + Lipoyl-carrier protein E2 <=> [Lipoyl-carrier protein E2]-N6-octanoyl-L-lysine + AMP + Diphosphate (R12429, EC 6.3.1.20). Catalysed by lipoate---protein ligase: lplA (FSW5_2871), lplA_1 (FSW5_5091).
  CoA <=> Acyl-carrier protein. CoA + Apo-[acyl-carrier protein] <=> Adenosine 3',5'-bisphosphate + Acyl-carrier protein (R01625, EC 2.7.8.7). Catalysed by holo-[acyl-carrier protein] synthase: acpS (FSW5_1011).
  (4R)-4-Hydroxy-2-oxoglutarate <=> L-erythro-4-Hydroxyglutamate. L-erythro-4-Hydroxyglutamate + 2-Oxoglutarate <=> (4R)-4-Hydroxy-2-oxoglutarate + L-Glutamate (R05052, EC 2.6.1.1). Catalysed by aspartate aminotransferase: aspC.
  alpha-D-Ribose 1,2-cyclic phosphate 5-phosphate <=> D-Ribose 1,5-bisphosphate. alpha-D-Ribose 1,2-cyclic phosphate 5-phosphate + H2O <=> D-Ribose 1,5-bisphosphate (R10205, EC 3.1.4.55). Catalysed by phosphoribosyl 1,2-cyclic phosphate phosphodiesterase: phnP (FSW5_3851).
  Pyruvate <=> Acetyl-CoA. Pyruvate + CoA + NAD+ <=> Acetyl-CoA + CO2 + NADH + H+ (R00209, EC 1.2.1.104). Catalysed by pyruvate dehydrogenase E1 component subunit alpha: pdhA (FSW5_2471); pyruvate dehydrogenase E1 component subunit beta: pdhB (FSW5_2481); dihydrolipoyl dehydrogenase: lpdA; pyruvate dehydrogenase E2 component (dihydrolipoyllysine-residue acetyltransferase): pdhC (FSW5_2491).
  L-Cysteate <=> 3-Sulfopyruvate. L-Cysteate + 2-Oxoglutarate <=> 3-Sulfopyruvate + L-Glutamate (R02433, EC 2.6.1.1). Catalysed by aspartate aminotransferase: aspC.
  D-Alanine <=> D-Alanyl-D-alanine. ATP + 2 D-Alanine <=> ADP + Orthophosphate + D-Alanyl-D-alanine (R01150, EC 6.3.2.4). Catalysed by D-alanine-D-alanine ligase: murC (FSW5_7741).
  3-Sulfinylpyruvate <=> 3-Sulfino-L-alanine. 3-Sulfino-L-alanine + 2-Oxoglutarate <=> 3-Sulfinylpyruvate + L-Glutamate (R02619, EC 2.6.1.1). Catalysed by aspartate aminotransferase: aspC.
  L-Cysteine + [Enzyme]-cysteine <=> [Enzyme]-S-sulfanylcysteine. [Enzyme]-cysteine + L-Cysteine <=> [Enzyme]-S-sulfanylcysteine + L-Alanine (R07460, EC 2.8.1.7). Catalysed by cysteine desulfurase: FSW5_2601, FSW5_7331.
  Mercaptopyruvate <=> L-Cysteine. L-Cysteine + 2-Oxoglutarate <=> Mercaptopyruvate + Glutamate (R00896, EC 2.6.1.1). Catalysed by aspartate aminotransferase: aspC.
  Phosphoenolpyruvate <=> Pyruvate. Nucleoside triphosphate + Pyruvate <=> NDP + Phosphoenolpyruvate (R02320, EC 2.7.1.40). Catalysed by pyruvate kinase: pykF.
  2-Oxoglutarate <=> Succinyl-CoA. 2-Oxoglutarate + CoA + NAD+ <=> Succinyl-CoA + CO2 + NADH + H+ (R08549, EC 1.2.1.105). Catalysed by 2-oxoglutarate dehydrogenase E1 component: sucA; dihydrolipoyl dehydrogenase: lpdA; 2-oxoglutarate dehydrogenase E2 component (dihydrolipoamide succinyltransferase): sucB, sucB_1.
  Itaconate <=> Itaconyl-CoA. ATP + Itaconate + CoA <=> ADP + Orthophosphate + Itaconyl-CoA (R02404, EC 6.2.1.5). Catalysed by succinyl-CoA synthetase alpha subunit: sucD; succinyl-CoA synthetase beta subunit: sucC.
  D-Fructose 6-phosphate <=> D-Fructose 1,6-bisphosphate. Diphosphate + D-Fructose 6-phosphate <=> Orthophosphate + D-Fructose 1,6-bisphosphate (R00764, EC 2.7.1.90). Catalysed by diphosphate-dependent phosphofructokinase: pfkA_2 (FSW5_2081).
  GDP <=> GTP. GTP + Pyruvate <=> GDP + Phosphoenolpyruvate (R00430, EC 2.7.1.40). Catalysed by pyruvate kinase: pykF.
  Xanthosine 5'-phosphate <=> Xanthosine. Xanthosine 5'-phosphate + H2O <=> Xanthosine + Orthophosphate (R02719, EC 3.1.3.5). Catalysed by 5'/3'-nucleotidase: surE.
  dGTP <=> dGMP. dGTP + H2O <=> dGMP + Diphosphate (R01855, EC 3.6.1.-). Catalysed by XTP/dITP diphosphohydrolase: FSW5_6161.
  Deoxyguanosine <=> dGMP. dGMP + H2O <=> Deoxyguanosine + Orthophosphate (R01968, EC 3.1.3.5). Catalysed by 5'/3'-nucleotidase: surE.
  Dihydrofolate <=> Folate. Dihydrofolate + NAD+ <=> Folate + NADH + H+ (R02235, EC 1.5.1.3). Catalysed by dihydrofolate reductase: folA.
  Folate <=> Tetrahydrofolate. Tetrahydrofolate + 2 NAD+ <=> Folate + 2 NADH + 2 H+ (R00937, EC 1.5.1.3). Catalysed by dihydrofolate reductase: folA.
  Folinic acid <=> 5,10-Methenyltetrahydrofolate. ATP + Folinic acid + H+ <=> ADP + Orthophosphate + 5,10-Methenyltetrahydrofolate (R02301, EC 6.3.3.2). Catalysed by 5-formyltetrahydrofolate cyclo-ligase: FSW5_6601.
  Tetrahydrofolate <=> 10-Formyltetrahydrofolate. L-Methionyl-tRNA + 10-Formyltetrahydrofolate <=> Tetrahydrofolate + N-Formylmethionyl-tRNA (R03940, EC 2.1.2.9). Catalysed by methionyl-tRNA formyltransferase: fmt (FSW5_5401).
  Folate <=> Tetrahydrofolate. Tetrahydrofolate + 2 NADP+ <=> Folate + 2 NADPH + 2 H+ (R00940, EC 1.5.1.3). Catalysed by dihydrofolate reductase: folA.
  Dihydrofolate <=> Folate. Dihydrofolate + NADP+ <=> Folate + NADPH + H+ (R02236, EC 1.5.1.3). Catalysed by dihydrofolate reductase: folA.
  AMP <=> Adenine. AMP + H2O <=> Adenine + D-Ribose 5-phosphate (R00182, EC 3.2.2.4). Catalysed by AMP nucleosidase: amn (FSW5_7631).
  Adenosine <=> Adenine. Adenosine + Orthophosphate <=> Adenine + alpha-D-Ribose 1-phosphate (R01561, EC 2.4.2.1). Catalysed by purine-nucleoside/S-methyl-5'-thioadenosine phosphorylase / adenosine deaminase: FSW5_0571.
  dATP <=> dADP. dATP + Pyruvate <=> dADP + Phosphoenolpyruvate (R01138, EC 2.7.1.40). Catalysed by pyruvate kinase: pykF.
  dADP <=> dAMP. ATP + dAMP <=> ADP + dADP (R01547, EC 2.7.4.3). Catalysed by adenylate kinase: adk.
  dAMP <=> Deoxyadenosine. dAMP + H2O <=> Deoxyadenosine + Orthophosphate (R02088, EC 3.1.3.5). Catalysed by 5'/3'-nucleotidase: surE.
  Dimethylallyl diphosphate <=> tRNA containing 6-isopentenyladenosine. Dimethylallyl diphosphate + tRNA adenine <=> Diphosphate + tRNA containing 6-isopentenyladenosine (R01122, EC 2.5.1.75). Catalysed by tRNA dimethylallyltransferase: miaA (FSW5_7781).
  3-Methyl-2-oxobutanoic acid <=> L-Valine. L-Valine + H2O + NAD+ <=> 3-Methyl-2-oxobutanoic acid + Ammonia + NADH + H+ (R01434, EC 1.4.1.9). Catalysed by leucine dehydrogenase: ldh (FSW5_7851).
  3-Methyl-2-oxobutanoic acid <=> [Dihydrolipoyllysine-residue (2-methylpropanoyl)transferase] S-(2-methylpropanoyl)dihydrolipoyllysine. 3-Methyl-2-oxobutanoic acid + Enzyme N6-(lipoyl)lysine <=> [Dihydrolipoyllysine-residue (2-methylpropanoyl)transferase] S-(2-methylpropanoyl)dihydrolipoyllysine + CO2 (R01701, EC 1.2.4.4). Catalysed by 2-oxoisovalerate dehydrogenase E1 component: FSW5_3451.
  2-Oxobutanoate <=> 2-(alpha-Hydroxypropyl)thiamine diphosphate. 2-Oxobutanoate + Thiamin diphosphate <=> 2-(alpha-Hydroxypropyl)thiamine diphosphate + CO2 (R10996, EC 1.2.4.4). Catalysed by 2-oxoisovalerate dehydrogenase E1 component: FSW5_3451.
  2-(alpha-Hydroxypropyl)thiamine diphosphate <=> Enzyme N6-(S-propyldihydrolipoyl)lysine. 2-(alpha-Hydroxypropyl)thiamine diphosphate + Enzyme N6-(lipoyl)lysine <=> Enzyme N6-(S-propyldihydrolipoyl)lysine + Thiamin diphosphate (R10997, EC 1.2.4.4). Catalysed by 2-oxoisovalerate dehydrogenase E1 component: FSW5_3451.
  (S)-3-Methyl-2-oxopentanoic acid <=> L-Isoleucine. L-Isoleucine + NAD+ + H2O <=> (S)-3-Methyl-2-oxopentanoic acid + Ammonia + NADH + H+ (R02196, EC 1.4.1.9). Catalysed by leucine dehydrogenase: ldh.
  (S)-3-Methyl-2-oxopentanoic acid <=> [Dihydrolipoyllysine-residue (2-methylpropanoyl)transferase] S-(2-methylbutanoyl)dihydrolipoyllysine. (S)-3-Methyl-2-oxopentanoic acid + Enzyme N6-(lipoyl)lysine <=> [Dihydrolipoyllysine-residue (2-methylpropanoyl)transferase] S-(2-methylbutanoyl)dihydrolipoyllysine + CO2 (R04225, EC 1.2.4.4). Catalysed by 2-oxoisovalerate dehydrogenase E1 component: FSW5_3451.
  D-Fructose 1-phosphate <=> Glycerone phosphate. D-Fructose 1-phosphate <=> Glycerone phosphate + D-Glyceraldehyde (R02568, EC 4.1.2.13). Catalysed by fructose-bisphosphate aldolase, class I: dhnA.
  CTP <=> CMP. CTP + H2O <=> CMP + Diphosphate (R00515, EC 3.6.1.-). Catalysed by nucleoside triphosphate pyrophosphatase: FSW5_3541.
  CMP <=> Cytidine. CMP + H2O <=> Cytidine + Orthophosphate (R00511, EC 3.1.3.5). Catalysed by 5'/3'-nucleotidase: surE.
  CDP <=> CMP. ATP + CMP <=> ADP + CDP (R00512, EC 2.7.4.25). Catalysed by CMP/dCMP kinase: cmk (FSW5_4611).
  dCTP <=> dUTP. dCTP + H2O <=> dUTP + Ammonia (R02325, EC 3.5.4.13). Catalysed by dCTP deaminase: dcd (FSW5_0391).
  dUDP <=> dUMP. ATP + dUMP <=> ADP + dUDP (R02098, EC 2.7.4.9). Catalysed by dTMP kinase: tdk.
  L-Serine <=> 5,10-Methylenetetrahydromethanopterin. L-Serine + 5,6,7,8-Tetrahydromethanopterin <=> 5,10-Methylenetetrahydromethanopterin + Glycine + H2O (R09099, EC 2.1.2.1). Catalysed by glycine hydroxymethyltransferase: glyA.
  Uroporphyrinogen I <=> Coproporphyrinogen I. Uroporphyrinogen I <=> Coproporphyrinogen I + 4 CO2 (R04972, EC 4.1.1.37). Catalysed by uroporphyrinogen decarboxylase: hemE.
  UMP <=> UTP. UTP + H2O <=> UMP + Diphosphate (R00662, EC 3.6.1.-). Catalysed by nucleoside triphosphate pyrophosphatase: FSW5_3541.
  UMP <=> Uridine. UMP + H2O <=> Uridine + Orthophosphate (R00963, EC 3.1.3.5). Catalysed by 5'/3'-nucleotidase: surE.
  Thiamin diphosphate <=> Thiamin triphosphate. Thiamin diphosphate + ADP <=> Thiamin triphosphate + AMP (R11319, EC 2.7.4.3). Catalysed by adenylate kinase: adk.
  2-Polyprenyl-6-methoxy-1,4-benzoquinone <=> 2-Polyprenyl-3-methyl-6-methoxy-1,4-benzoquinone. 2-Polyprenyl-6-methoxy-1,4-benzoquinone + S-Adenosyl-L-methionine <=> 2-Polyprenyl-3-methyl-6-methoxy-1,4-benzoquinone + S-Adenosyl-L-homocysteine (R08774). Catalysed by demethylmenaquinone methyltransferase / 2-methoxy-6-polyprenyl-1,4-benzoquinol methylase: ubiE.
  Links Ubiquinol and Ubiquinone. 2 Ubiquinol + Oxygen + 4 H+ <=> 2 Ubiquinone + 2 H2O + 4 H+ (R11325, EC 7.1.1.7). Catalysed by cytochrome bd ubiquinol oxidase subunit I: cydA (FSW5_0131); cytochrome bd ubiquinol oxidase subunit II: cydB (FSW5_0141).
  meso-2,6-Diaminoheptanedioate <=> UDP-N-acetylmuramoyl-L-alanyl-gamma-D-glutamyl-meso-2,6-diaminopimelate. ATP + UDP-N-acetylmuramoyl-L-alanyl-D-glutamate + meso-2,6-Diaminoheptanedioate <=> ADP + Orthophosphate + UDP-N-acetylmuramoyl-L-alanyl-gamma-D-glutamyl-meso-2,6-diaminopimelate (R02788, EC 6.3.2.13). Catalysed by UDP-N-acetylmuramoyl-L-alanyl-D-glutamate--2,6-diaminopimelate ligase: murE (FSW5_2711).
  UDP-N-acetylmuramoyl-L-alanyl-gamma-D-glutamyl-meso-2,6-diaminopimelate <=> UDP-N-acetylmuramoyl-L-alanyl-D-glutamyl-6-carboxy-L-lysyl-D-alanyl-D-alanine. ATP + UDP-N-acetylmuramoyl-L-alanyl-gamma-D-glutamyl-meso-2,6-diaminopimelate + D-Alanyl-D-alanine <=> ADP + Orthophosphate + UDP-N-acetylmuramoyl-L-alanyl-D-glutamyl-6-carboxy-L-lysyl-D-alanyl-D-alanine (R04617, EC 6.3.2.10). Catalysed by UDP-N-acetylmuramoyl-tripeptide--D-alanyl-D-alanine ligase: murF (FSW5_7681).
  UDP-N-acetylmuramoyl-L-alanyl-D-glutamyl-6-carboxy-L-lysyl-D-alanyl-D-alanine <=> Undecaprenyl-diphospho-N-acetylmuramoyl-L-alanyl-D-glutamyl-meso-2,6-diaminopimeloyl-D-alanyl-D-alanine. UDP-N-acetylmuramoyl-L-alanyl-D-glutamyl-6-carboxy-L-lysyl-D-alanyl-D-alanine + di-trans,poly-cis-Undecaprenyl phosphate <=> UMP + Undecaprenyl-diphospho-N-acetylmuramoyl-L-alanyl-D-glutamyl-meso-2,6-diaminopimeloyl-D-alanyl-D-alanine (R05630, EC 2.7.8.13). Catalysed by phospho-N-acetylmuramoyl-pentapeptide-transferase: mraY (FSW5_7691).
  Undecaprenyl-diphospho-N-acetylmuramoyl-L-alanyl-D-glutamyl-meso-2,6-diaminopimeloyl-D-alanyl-D-alanine <=> Undecaprenyl-diphospho-N-acetylmuramoyl-(N-acetylglucosamine)-L-alanyl-D-glutamyl-meso-2,6-diaminopimeloyl-D-alanyl-D-alanine. Undecaprenyl-diphospho-N-acetylmuramoyl-L-alanyl-D-glutamyl-meso-2,6-diaminopimeloyl-D-alanyl-D-alanine + UDP-N-acetyl-alpha-D-glucosamine <=> Undecaprenyl-diphospho-N-acetylmuramoyl-(N-acetylglucosamine)-L-alanyl-D-glutamyl-meso-2,6-diaminopimeloyl-D-alanyl-D-alanine + UDP (R05032, EC 2.4.1.227). Catalysed by UDP-N-acetylglucosamine--N-acetylmuramyl-(pentapeptide) pyrophosphoryl-undecaprenol N-acetylglucosamine transferase: murG (FSW5_7731).
  Nicotinate D-ribonucleotide <=> Nicotinate D-ribonucleoside. Nicotinate D-ribonucleotide + H2O <=> Nicotinate D-ribonucleoside + Orthophosphate (R03346, EC 3.1.3.5). Catalysed by 5'/3'-nucleotidase: surE.
  dGDP <=> dGTP. dGTP + Pyruvate <=> dGDP + Phosphoenolpyruvate (R01858, EC 2.7.1.40). Catalysed by pyruvate kinase: pykF.
  dGDP <=> dGMP. ATP + dGMP <=> ADP + dGDP (R02090, EC 2.7.4.8). Catalysed by guanylate kinase: gmk.
  dCDP <=> dCMP. ATP + dCMP <=> ADP + dCDP (R01665, EC 2.7.4.25). Catalysed by CMP/dCMP kinase: cmk.
  4-Methyl-2-oxopentanoate <=> L-Leucine. L-Leucine + H2O + NAD+ <=> 4-Methyl-2-oxopentanoate + Ammonia + NADH + H+ (R01088, EC 1.4.1.9). Catalysed by leucine dehydrogenase: ldh.
  Links Enzyme N6-(lipoyl)lysine + 4-Methyl-2-oxopentanoate and [Dihydrolipoyllysine-residue (2-methylpropanoyl)transferase] S-(3-methylbutanoyl)dihydrolipoyllysine. 4-Methyl-2-oxopentanoate + Enzyme N6-(lipoyl)lysine <=> [Dihydrolipoyllysine-residue (2-methylpropanoyl)transferase] S-(3-methylbutanoyl)dihydrolipoyllysine + CO2 (R01702, EC 1.2.4.4). Catalysed by 2-oxoisovalerate dehydrogenase E1 component: FSW5_3451.
  Indole <=> L-Tryptophan. L-Serine + Indole <=> L-Tryptophan + H2O (R00674, EC 4.2.1.20). Catalysed by tryptophan synthase alpha chain: trpA; tryptophan synthase beta chain: trpB.
  dTTP <=> dTMP. dTTP + H2O <=> dTMP + Diphosphate (R11323, EC 3.6.1.-). Catalysed by nucleoside triphosphate pyrophosphatase: FSW5_3541.
  Thymidine <=> dTMP. dTMP + H2O <=> Thymidine + Orthophosphate (R01569, EC 3.1.3.5). Catalysed by 5'/3'-nucleotidase: surE.
  Biotin <=> Biotinyl-5'-AMP. ATP + Biotin <=> Diphosphate + Biotinyl-5'-AMP (R01074, EC 6.3.4.15). Catalysed by BirA family transcriptional regulator, biotin operon repressor / biotin---[acetyl-CoA-carboxylase] ligase: birA (FSW5_7371).
  Biotinyl-5'-AMP <=> Holo-[carboxylase]. Biotinyl-5'-AMP + Apo-[carboxylase] <=> AMP + Holo-[carboxylase] (R05145, EC 6.3.4.15). Catalysed by BirA family transcriptional regulator, biotin operon repressor / biotin---[acetyl-CoA-carboxylase] ligase: birA.
  Maltose <=> D-Glucose. Amylose + n D-Glucose <=> n Maltose (R05196, EC 2.4.1.25). Catalysed by 4-alpha-glucanotransferase: malQ.
  Tetrahydrobiopterin <=> 7,8-Dihydrobiopterin. Tetrahydrobiopterin + NADP+ <=> 7,8-Dihydrobiopterin + NADPH + H+ (R11765, EC 1.5.1.3). Catalysed by dihydrofolate reductase: folA.
  Reduced FMN <=> Prenylated FMNH2. Dimethylallyl phosphate + Reduced FMN <=> Prenylated FMNH2 + Orthophosphate (R11225, EC 2.5.1.129). Catalysed by flavin prenyltransferase: FSW5_2211.
  D-Tagatose 6-phosphate <=> D-Tagatose 1,6-bisphosphate. D-Tagatose 6-phosphate + ATP <=> D-Tagatose 1,6-bisphosphate + ADP (R03236, EC 2.7.1.11). Catalysed by 6-phosphofructokinase 1: pfkA.
  D-Tagatose 6-phosphate <=> D-Tagatose 1,6-bisphosphate. CTP + D-Tagatose 6-phosphate <=> CDP + D-Tagatose 1,6-bisphosphate (R03237, EC 2.7.1.11). Catalysed by 6-phosphofructokinase 1: pfkA.
  D-Tagatose 6-phosphate <=> D-Tagatose 1,6-bisphosphate. UTP + D-Tagatose 6-phosphate <=> UDP + D-Tagatose 1,6-bisphosphate (R03238, EC 2.7.1.11). Catalysed by 6-phosphofructokinase 1: pfkA.
  D-Tagatose 6-phosphate <=> D-Tagatose 1,6-bisphosphate. ITP + D-Tagatose 6-phosphate <=> IDP + D-Tagatose 1,6-bisphosphate (R03239, EC 2.7.1.11). Catalysed by 6-phosphofructokinase 1: pfkA.
  3'-Phosphoadenylyl sulfate <=> Adenylyl sulfate. 3'-Phosphoadenylyl sulfate + H2O <=> Adenylyl sulfate + Orthophosphate (R00508, EC 3.1.3.7). Catalysed by 3'(2'), 5'-bisphosphate nucleotidase: cysQ (FSW5_7861).
  sn-Glycerol 3-phosphate <=> Glycerone phosphate. sn-Glycerol 3-phosphate + NAD+ <=> Glycerone phosphate + NADH + H+ (R00842, EC 1.1.1.94). Catalysed by glycerol-3-phosphate dehydrogenase (NAD(P)+): gpdA (FSW5_7261).
  sn-Glycerol 3-phosphate <=> Glycerone phosphate. sn-Glycerol 3-phosphate + NADP+ <=> Glycerone phosphate + NADPH + H+ (R00844, EC 1.1.1.94). Catalysed by glycerol-3-phosphate dehydrogenase (NAD(P)+): gpdA.
  CDP-diacylglycerol <=> Phosphatidylglycerophosphate. CDP-diacylglycerol + sn-Glycerol 3-phosphate <=> CMP + Phosphatidylglycerophosphate (R01801, EC 2.7.8.5). Catalysed by CDP-diacylglycerol---glycerol-3-phosphate 3-phosphatidyltransferase: pgsA (FSW5_5051), pgsA_1 (FSW5_8101).
  D-Glucose 6-phosphate <=> D-Fructose 6-phosphate (R00771, EC 5.3.1.9). Catalysed by glucose-6-phosphate isomerase: pgi.
  Cys-Gly <=> Glycine + L-Cysteine. Cys-Gly + H2O <=> L-Cysteine + Glycine (R00899, EC 3.4.11.1). Catalysed by leucyl aminopeptidase: FSW5_0461.
  R-S-Cysteinylglycine <=> S-Substituted L-cysteine. R-S-Cysteinylglycine + H2O <=> S-Substituted L-cysteine + Glycine (R04951, EC 3.4.11.1). Catalysed by leucyl aminopeptidase: FSW5_0461.
  ITP <=> IMP. ITP + H2O <=> IMP + Diphosphate (R00720, EC 3.6.1.66). Catalysed by XTP/dITP diphosphohydrolase: FSW5_6161.
  ITP <=> IDP. ATP + IDP <=> ADP + ITP (R00722, EC 2.7.4.6). Catalysed by nucleoside-diphosphate kinase: ndk.
  Acyl-[acyl-carrier protein] <=> trans-2,3-Dehydroacyl-[acyl-carrier protein]. Acyl-[acyl-carrier protein] + NADP+ <=> trans-2,3-Dehydroacyl-[acyl-carrier protein] + NADPH + H+ (R01404, EC 1.3.1.10). Catalysed by enoyl-[acyl-carrier protein] reductase I: fabI.
  Deoxycytidine <=> dCMP. dCMP + H2O <=> Deoxycytidine + Orthophosphate (R01664, EC 3.1.3.5). Catalysed by 5'/3'-nucleotidase: surE.
  Nicotinamide-beta-riboside <=> Nicotinamide D-ribonucleotide. Nicotinamide D-ribonucleotide + H2O <=> Nicotinamide-beta-riboside + Orthophosphate (R02323, EC 3.1.3.5). Catalysed by 5'/3'-nucleotidase: surE.
  Deoxyuridine <=> dUMP. dUMP + H2O <=> Deoxyuridine + Orthophosphate (R02102, EC 3.1.3.5). Catalysed by 5'/3'-nucleotidase: surE.
  beta-D-Fructose 6-phosphate <=> alpha-D-Glucose 6-phosphate. alpha-D-Glucose 6-phosphate <=> beta-D-Fructose 6-phosphate (R02740, EC 5.3.1.9). Catalysed by glucose-6-phosphate isomerase: pgi.
  3-Oxoacyl-[acyl-carrier protein] <=> (3R)-3-Hydroxyacyl-[acyl-carrier protein]. (3R)-3-Hydroxyacyl-[acyl-carrier protein] + NADP+ <=> 3-Oxoacyl-[acyl-carrier protein] + NADPH + H+ (R02767, EC 1.1.1.100). Catalysed by 3-oxoacyl-[acyl-carrier protein] reductase: fabG.
  (3R)-3-Hydroxyacyl-[acyl-carrier protein] <=> trans-2,3-Dehydroacyl-[acyl-carrier protein]. (3R)-3-Hydroxyacyl-[acyl-carrier protein] <=> trans-2,3-Dehydroacyl-[acyl-carrier protein] + H2O (R10208, EC 4.2.1.59). Catalysed by 3-hydroxyacyl-[acyl-carrier-protein] dehydratase: fabZ.
  UDP-N-acetylmuramoyl-L-alanine <=> UDP-N-acetylmuramoyl-L-alanyl-D-glutamate. ATP + UDP-N-acetylmuramoyl-L-alanine + D-Glutamate <=> ADP + Orthophosphate + UDP-N-acetylmuramoyl-L-alanyl-D-glutamate (R02783, EC 6.3.2.9). Catalysed by UDP-N-acetylmuramoylalanine--D-glutamate ligase: murD (FSW5_7701).
  UDP-N-acetylmuramoyl-L-alanyl-gamma-D-glutamyl-L-lysine <=> UDPMurNAc(oyl-L-Ala-D-gamma-Glu-L-Lys-D-Ala-D-Ala). ATP + UDP-N-acetylmuramoyl-L-alanyl-gamma-D-glutamyl-L-lysine + D-Alanyl-D-alanine <=> ADP + Orthophosphate + UDPMurNAc(oyl-L-Ala-D-gamma-Glu-L-Lys-D-Ala-D-Ala) (R04573, EC 6.3.2.10). Catalysed by UDP-N-acetylmuramoyl-tripeptide--D-alanyl-D-alanine ligase: murF.
  UDPMurNAc(oyl-L-Ala-D-gamma-Glu-L-Lys-D-Ala-D-Ala) <=> MurAc(oyl-L-Ala-D-gamma-Glu-L-Lys-D-Ala-D-Ala)-diphospho-undecaprenol. UDPMurNAc(oyl-L-Ala-D-gamma-Glu-L-Lys-D-Ala-D-Ala) + di-trans,poly-cis-Undecaprenyl phosphate <=> UMP + MurAc(oyl-L-Ala-D-gamma-Glu-L-Lys-D-Ala-D-Ala)-diphospho-undecaprenol (R05629, EC 2.7.8.13). Catalysed by phospho-N-acetylmuramoyl-pentapeptide-transferase: mraY.
  MurAc(oyl-L-Ala-D-gamma-Glu-L-Lys-D-Ala-D-Ala)-diphospho-undecaprenol <=> Undecaprenyl-diphospho-N-acetylmuramoyl-(N-acetylglucosamine)-L-alanyl-gamma-D-glutamyl-L-lysyl-D-alanyl-D-alanine. MurAc(oyl-L-Ala-D-gamma-Glu-L-Lys-D-Ala-D-Ala)-diphospho-undecaprenol + UDP-N-acetyl-alpha-D-glucosamine <=> Undecaprenyl-diphospho-N-acetylmuramoyl-(N-acetylglucosamine)-L-alanyl-gamma-D-glutamyl-L-lysyl-D-alanyl-D-alanine + UDP (R05662, EC 2.4.1.227). Catalysed by UDP-N-acetylglucosamine--N-acetylmuramyl-(pentapeptide) pyrophosphoryl-undecaprenol N-acetylglucosamine transferase: murG.
  XTP <=> Xanthosine 5'-phosphate. XTP + H2O <=> Xanthosine 5'-phosphate + Diphosphate (R02720, EC 3.6.1.66). Catalysed by XTP/dITP diphosphohydrolase: FSW5_6161.
  UDP-N-acetylmuramoyl-L-alanine <=> UDP-N-acetylmuramate. ATP + UDP-N-acetylmuramate + L-Alanine <=> ADP + Orthophosphate + UDP-N-acetylmuramoyl-L-alanine (R03193, EC 6.3.2.8). Catalysed by UDP-N-acetylmuramate--alanine ligase: murC.
  3'-AMP <=> Adenosine. 3'-AMP + H2O <=> Adenosine + Orthophosphate (R01562, EC 3.1.3.6). Catalysed by 5'/3'-nucleotidase: surE.
  3'-UMP <=> Uridine. 3'-UMP + H2O <=> Uridine + Orthophosphate (R01877, EC 3.1.3.6). Catalysed by 5'/3'-nucleotidase: surE.
  L-Selenocysteine <=> L-Alanine + Hydrogen selenide. L-Selenocysteine + Reduced acceptor <=> Hydrogen selenide + L-Alanine + Acceptor (R03599, EC 4.4.1.16). Catalysed by cysteine desulfurase / selenocysteine lyase: sufS (FSW5_6991).
  Glutaminyl-tRNA <=> L-Glutamyl-tRNA(Gln). Glutaminyl-tRNA + L-Glutamate + Orthophosphate + ADP <=> L-Glutamyl-tRNA(Gln) + L-Glutamine + ATP + H2O (R03905, EC 6.3.5.7). Catalysed by aspartyl-tRNA(Asn)/glutamyl-tRNA(Gln) amidotransferase subunit A: gatA (FSW5_0031); aspartyl-tRNA(Asn)/glutamyl-tRNA(Gln) amidotransferase subunit B: gatB (FSW5_0041); aspartyl-tRNA(Asn)/glutamyl-tRNA(Gln) amidotransferase subunit C: gatC (FSW5_0021).
  3'-CMP <=> Cytidine. 3'-CMP + H2O <=> Cytidine + Orthophosphate (R02370, EC 3.1.3.6). Catalysed by 5'/3'-nucleotidase: surE.
  L-Selenomethionine <=> Selenomethionyl-tRNA(Met). ATP + L-Selenomethionine + tRNA(Met) <=> AMP + Diphosphate + Selenomethionyl-tRNA(Met) (R04773, EC 6.1.1.10). Catalysed by methionyl-tRNA synthetase: metG (FSW5_0321).
  Guanosine 3'-phosphate <=> Guanosine. Guanosine 3'-phosphate + H2O <=> Guanosine + Orthophosphate (R02148, EC 3.1.3.6). Catalysed by 5'/3'-nucleotidase: surE.
  (R)-Lipoate <=> Lipoyl-AMP. ATP + (R)-Lipoate <=> Diphosphate + Lipoyl-AMP (R07770, EC 6.3.1.20). Catalysed by lipoate---protein ligase: lplA, lplA_1.
  (R)-Lipoate <=> Enzyme N6-(lipoyl)lysine. ATP + (R)-Lipoate + [Lipoyl-carrier protein]-L-lysine <=> Protein N6-(lipoyl)lysine + AMP + Diphosphate (R11143, EC 6.3.1.20). Catalysed by lipoate---protein ligase: lplA, lplA_1.
  H. pylori KDO2-lipid IVA <=> Stearoyl-KDO2-lipid IVA. Octadecanoyl-[acyl-carrier protein] + H. pylori KDO2-lipid IVA <=> Stearoyl-KDO2-lipid IVA + Acyl-carrier protein (R12193, EC 2.3.1.-). Catalysed by Kdo2-lipid IVA lauroyltransferase/acyltransferase: htrB.
  Acyl-[acyl-carrier protein] <=> Acyl phosphate. Acyl-[acyl-carrier protein] + Orthophosphate <=> Acyl phosphate + Acyl-carrier protein (R12240, EC 2.3.1.274). Catalysed by phosphate acyltransferase: plsX (FSW5_8251).
  (R)-Lipoate <=> Lipoylprotein. ATP + (R)-Lipoate + Glycine cleavage system H <=> Lipoylprotein + AMP + Diphosphate (R12433, EC 6.3.1.20). Catalysed by lipoate---protein ligase: lplA, lplA_1.
  Dihydrolipoate <=> Dihydrolipoyl-AMP. ATP + Dihydrolipoate <=> Dihydrolipoyl-AMP + Diphosphate (R12434). Catalysed by lipoate---protein ligase: lplA, lplA_1.
  Acyl-[acyl-carrier protein] + Malonyl-[acyl-carrier protein] <=> 3-Oxoacyl-[acyl-carrier protein] + CO2 + Acyl-carrier protein (R02768, EC 2.3.1.179). Catalysed by 3-oxoacyl-[acyl-carrier-protein] synthase II: fabF.

## Other genes on the map
  atpA (FSW5_3101): V-type ATP synthase alpha chain [K02117; EC 7.1.2.2, 7.2.2.1]
  atpB (FSW5_3091): V-type sodium ATP synthase subunit B [K02118]
  atpD (FSW5_3081): V-type ATP synthase subunit D [K02120]
  atpE (FSW5_3121): V-type ATP synthase subunit E [K02121]
  atpI (FSW5_3071): V-type sodium ATP synthase subunit I [K02123]
  atpK (FSW5_3061): V-type sodium ATP synthase subunit C [K02124]
  pbp (FSW5_2721): penicillin-binding protein [K03587; EC 3.4.16.4]
  dacC (FSW5_5611): D-alanyl-D-alanine carboxypeptidase [K07258; EC 3.4.16.4]

## Modules complete in this genome
  Shikimate pathway, phosphoenolpyruvate + erythrose-4P => chorismate (M00022)
  Pyrimidine ribonucleotide biosynthesis, UMP => UDP/UTP,CDP/CTP (M00052)
  Deoxyribonucleotide biosynthesis, ADP/GDP/CDP/UDP => dATP/dGTP/dCTP/dUTP (M00053)
  Glycolysis, core module involving three-carbon compounds (M00002)
  Pentose phosphate pathway (Pentose phosphate cycle) (M00004)
  Pentose phosphate pathway, oxidative phase, glucose-6P => ribulose-5P (M00006)
  Pentose phosphate pathway, non-oxidative phase, fructose-6P => ribose-5P (M00007)
  Heme biosynthesis, plants and bacteria, glutamate => heme (M00121)
  Fatty acid biosynthesis, initiation (M00082)
  Fatty acid biosynthesis, elongation (M00083)
  Pyruvate oxidation, pyruvate => acetyl-CoA (M00307)
  Phosphatidylethanolamine (PE) biosynthesis, PA => PS => PE (M00093)
  Tetrahydrofolate biosynthesis, mediated by ribA and trpF, GTP => THF (M00840)
  Glycogen biosynthesis, glucose-1P => glycogen/starch (M00854)
  UDP-GlcNAc biosynthesis, prokaryotes, Fru-6P => UDP-GlcNAc (M00909)
  UDP-MurNAc biosynthesis, Fru-6P => UDP-MurNAc (M00995)

## Related pathways
  Glycolysis / Gluconeogenesis; Citrate cycle (TCA cycle); Pentose phosphate pathway; Fructose and mannose metabolism; Fatty acid biosynthesis; Mycolic acid biosynthesis; Ubiquinone and other terpenoid-quinone biosynthesis; Oxidative phosphorylation; Purine metabolism; Pyrimidine metabolism; Alanine, aspartate and glutamate metabolism; Glycine, serine and threonine metabolism; Monobactam biosynthesis; Cysteine and methionine metabolism; Valine, leucine and isoleucine degradation; Valine, leucine and isoleucine biosynthesis; Lysine biosynthesis; Lysine degradation; Arginine and proline metabolism; Phenylalanine, tyrosine and tryptophan biosynthesis; Selenocompound metabolism; D-Amino acid metabolism; Glutathione metabolism; Starch and sucrose metabolism; Amino sugar and nucleotide sugar metabolism; Lipopolysaccharide biosynthesis; Biosynthesis of various nucleotide sugars; Peptidoglycan biosynthesis; Glycerolipid metabolism; Glycerophospholipid metabolism; Pyruvate metabolism; Glyoxylate and dicarboxylate metabolism; Propanoate metabolism; One carbon pool by folate; Methane metabolism; Carbon fixation by Calvin cycle; Other carbon fixation pathways; Thiamine metabolism; Riboflavin metabolism; Nicotinate and nicotinamide metabolism; Pantothenate and CoA biosynthesis; Biotin metabolism; Lipoic acid metabolism; Folate biosynthesis; Porphyrin metabolism; Terpenoid backbone biosynthesis; Sulfur metabolism
